Cysteine and methionine metabolism in Cytophaga hutchinsonii ATCC 33406
Subsystem of KBase model GCF_000014145.1, a genome-scale metabolic model of Cytophaga hutchinsonii ATCC 33406. It holds 14 reactions and 15 genes.
The model file names no subsystems; reactions are grouped by the subsystem or pathway that their identifiers have in BiGG, VMH, KEGG or MetaCyc, so a group may be only a fragment of its pathway.

1. acetyl-CoA:L-serine O-acetyltransferase, EC 2.3.1.30
   Acetyl-CoA + L-Serine → CoA + O-Acetyl-L-serine  (cytosol)
   Genes: CHU_RS03375 and CHU_RS08875

2. O3-acetyl-L-serine:hydrogen-sulfide 2-amino-2-carboxyethyltransferase, EC 2.5.1.47, 2.5.1.65
   H2S + O-Acetyl-L-serine → Acetate + L-Cysteine  (cytosol)
   Genes: CHU_RS03370

3. Methylthioadenosine methylthioribohydrolase, EC 3.2.2.16, 3.2.2.9
   H2O + 5-Methylthioadenosine ⇌ Adenine + 5-Methylthio-D-ribose  (cytosol)
   Genes: CHU_RS09800

4. S-Adenosyl-L-homocysteine homocysteinylribohydrolase, EC 3.2.2.9
   H2O + S-Adenosyl-homocysteine ⇌ Adenine + S-Ribosylhomocysteine  (cytosol)
   Genes: CHU_RS09800

5. O4-succinyl-L-homoserine:hydrogen sulfide S-(3-amino-3-carboxypropyl)transferase, EC 2.5.1.-, 2.5.1.48
   H2S + O-Succinyl-L-homoserine → Succinate + Homocysteine  (cytosol)
   Genes: CHU_RS08855 and CHU_RS12845 and CHU_RS01415

6. 5-Methyltetrahydropteroyltri-L-glutamate:L-homocysteine S-methyltransferase, EC 2.1.1.14
   Homocysteine + 5-Methyltetrahydropteroyltri-L-glutamate ⇌ L-Methionine + Tetrahydropteroyltri-L-glutamate  (cytosol)
   Genes: CHU_RS16150

7. ATP:L-methionine S-adenosyltransferase, EC 2.5.1.6
   H2O + ATP + L-Methionine → Phosphate + PPi + S-Adenosyl-L-methionine + H+  (cytosol)
   Genes: CHU_RS16530

8. L-methionine:oxidized-thioredoxin S-oxidoreductase, EC 1.8.4.13, 1.8.4.14
   H2O + L-Methionine + trdox ⇌ L-Methionine S-oxide + trdrd  (cytosol)
   Genes: CHU_RS08035

9. O-acetyl-L-homoserine acetate-lyase (L-homocysteine forming)
   H2S2O3 + O-Acetyl-L-homoserine + trdrd → Acetate + H+ + Sulfite + Homocysteine + trdox  (cytosol)
   Genes: CHU_RS08855 and CHU_RS12845 and CHU_RS01415

10. 5-Methyltetrahydrofolate:L-homocysteine S-methyltransferase, EC 2.1.1.13
   Homocysteine + 5-Methyltetrahydrofolate ⇌ L-Methionine + Tetrahydrofolate  (cytosol)
   Genes: CHU_RS06980 and CHU_RS06975

11. 2-keto-4-methylthiobutyrate transamination, EC 2.6.1.5, 2.6.1.57
   L-Glutamate + 4-methylthio 2-oxobutyrate ⇌ 2-Oxoglutarate + L-Methionine  (cytosol)
   Genes: CHU_RS03415

12. S-Adenosyl-L-homocysteine hydrolase, EC 3.3.1.1
   H2O + S-Adenosyl-homocysteine ⇌ Homocysteine + Adenosine  (cytosol)
   Genes: CHU_RS03015

13. Acetyl-CoA:L-homoserine O-acetyltransferase, EC 2.3.1.31
   Acetyl-CoA + L-Homoserine → CoA + O-Acetyl-L-homoserine  (cytosol)
   Genes: CHU_RS00695

14. O-acetyl-L-homoserine:hydrogen sulfide S-(3-amino-3-carboxypropyl)transferase, EC 2.5.1.49, 4.2.99.10
   H2S + O-Acetyl-L-homoserine → Acetate + Homocysteine  (cytosol)
   Genes: CHU_RS08855 and CHU_RS12845 and CHU_RS01415

Genes: CHU_RS03375, CHU_RS08875, CHU_RS09800, CHU_RS03370, CHU_RS08855, CHU_RS12845, CHU_RS01415, CHU_RS16150, CHU_RS16530, CHU_RS08035, CHU_RS00695, CHU_RS03415, CHU_RS06980, CHU_RS06975, CHU_RS03015